One subsystem of KBase model GCF_000255535.1, a genome-scale metabolic model of Rahnella aquatilis HX2: 7 reactions and 6 genes.
The model file names no subsystems; reactions are grouped by the subsystem or pathway that their identifiers have in BiGG, VMH, KEGG or MetaCyc, so a group may be only a fragment of its pathway.

1. (2S,3S)-3-hydroxy-2-methylbutanoyl-CoA:NAD+ oxidoreductase, EC 1.1.1.178, 1.1.1.35
   NAD + 2-methyl-3-hydroxy-butyryl-CoA ⇌ NADH + H+ + 2-Methylacetoacetyl-CoA  (cytosol)
   Genes: Q7S_RS20960 and Q7S_RS05835

2. acetyl-CoA:propanoyl-CoA 2-C-acetyltransferase, EC 2.3.1.16, 2.3.1.9
   Acetyl-CoA + Propionyl-CoA ⇌ CoA + 2-Methylacetoacetyl-CoA  (cytosol)
   Genes: Q7S_RS20965 and Q7S_RS05830

3. L-Isoleucine:2-oxoglutarate aminotransferase, EC 2.6.1.42
   2-Oxoglutarate + L-Isoleucine ⇌ L-Glutamate + 3MOP  (cytosol)
   Genes: Q7S_RS21610

4. L-Valine:2-oxoglutarate aminotransferase, EC 2.6.1.42, 2.6.1.6
   2-Oxoglutarate + L-Valine ⇌ L-Glutamate + 3-Methyl-2-oxobutanoate  (cytosol)
   Genes: Q7S_RS21610

5. L-Leucine:2-oxoglutarate aminotransferase, EC 2.6.1.42, 2.6.1.6, 2.6.1.67
   2-Oxoglutarate + L-Leucine ⇌ L-Glutamate + 4MOP  (cytosol)
   Genes: Q7S_RS21610

6. (S)-3-Hydroxyisobutyryl-CoA hydro-lyase, EC 4.2.1.17
   H2O + Methacrylyl-CoA ⇌ (S)-3-Hydroxyisobutyryl-CoA  (cytosol)
   Genes: Q7S_RS11855 and Q7S_RS20960 and Q7S_RS05835

7. (2S,3S)-3-Hydroxy-2-methylbutanoyl-CoA hydro-liase, EC 4.2.1.17
   2-methyl-3-hydroxy-butyryl-CoA ⇌ H2O + Tiglyl-CoA  (cytosol)
   Genes: Q7S_RS11855 and Q7S_RS20960 and Q7S_RS05835

Subsystem: Valine, leucine and isoleucine degradation